Glycolysis / Gluconeogenesis in synthetic bacterium JCVI-Syn3A
Subsystem of mmsyn (BeeAnka/EFMlrs), a genome-scale metabolic model of synthetic bacterium JCVI-Syn3A. It holds 10 reactions and 10 genes.
The model file names no subsystems; reactions are grouped by the subsystem or pathway that their identifiers have in BiGG, VMH, KEGG or MetaCyc, so a group may be only a fragment of its pathway.

1. Glucose-6-phosphate isomerase, EC 5.3.1.9
   D-Glucose 6-phosphate → D-Fructose 6-phosphate  (cytosol)
   Genes: MMSYN1_0445

2. Phosphofructokinase, EC 2.7.1.11
   ATP + D-Fructose 6-phosphate → ADP + D-Fructose 1,6-bisphosphate + H+  (cytosol)
   Genes: MMSYN1_0220

3. Fructose-bisphosphate aldolase, EC 4.1.2.13
   D-Fructose 1,6-bisphosphate → Dihydroxyacetone phosphate + Glyceraldehyde 3-phosphate  (cytosol)
   Genes: MMSYN1_0131

4. Triose-phosphate isomerase, EC 5.3.1.1
   Dihydroxyacetone phosphate → Glyceraldehyde 3-phosphate  (cytosol)
   Genes: MMSYN1_0727

5. Glyceraldehyde-3-phosphate dehydrogenase, EC 1.2.1.12, 1.2.1.59
   Glyceraldehyde 3-phosphate + NAD+ + Phosphate → 3-Phospho-D-glyceroyl phosphate + H+ + NADH  (cytosol)
   Genes: MMSYN1_0607

6. Phosphoglycerate kinase, EC 2.7.2.3
   3-Phospho-D-glyceroyl phosphate + ADP → 3-Phospho-D-glycerate + ATP  (cytosol)
   Genes: MMSYN1_0606

7. Phosphoglycerate mutase, EC 5.4.2.1, 5.4.2.11, 5.4.2.12
   3-Phospho-D-glycerate → D-Glycerate 2-phosphate  (cytosol)
   Genes: MMSYN1_0729

8. Enolase, EC 4.2.1.11
   D-Glycerate 2-phosphate → H2O + Phosphoenolpyruvate  (cytosol)
   Genes: MMSYN1_0213

9. Pyruvate kinase, EC 2.7.1.40
   ADP + H+ + Phosphoenolpyruvate → ATP + Pyruvate  (cytosol)
   Genes: MMSYN1_0221

10. L-lactate dehydrogenase, EC 1.1.1.27
   H+ + NADH + Pyruvate → L-Lactate + NAD+  (cytosol)
   Genes: MMSYN1_0475